Metabolic pathways - Solanum pennellii (part 1 of 14)
KEGG pathway spen01100
Organism: Solanum pennellii (Eukaryotes > Plants > Eudicots > Nightshade family)
The steps and any description are KEGG's general ones. This genome's genes are matched to them by orthology.
Class: Pathway map

## Fatty acid biosynthesis, elongation (module M00083, complete in this genome)
(1) Acetyl-[acyl-carrier protein] + Malonyl-[acyl-carrier protein] <=> Acetoacetyl-[acp]. Acetyl-[acyl-carrier protein] + Malonyl-[acyl-carrier protein] <=> Acetoacetyl-[acp] + CO2 + Acyl-carrier protein (R04355, EC 2.3.1.179). Catalysed by 3-oxoacyl-[acyl-carrier-protein] synthase II: 107011406, 107014971, 107025916, 107026565, 107026955, 107028617, 114075205.
(2) Acetoacetyl-[acp] <=> (3R)-3-Hydroxybutanoyl-[acyl-carrier protein]. (3R)-3-Hydroxybutanoyl-[acyl-carrier protein] + NADP+ <=> Acetoacetyl-[acp] + NADPH + H+ (R04533, EC 1.1.1.100). Catalysed by 3-oxoacyl-[acyl-carrier protein] reductase: 107019027, 107021005, 107021538, 107023596, 107027060.
(3) (3R)-3-Hydroxybutanoyl-[acyl-carrier protein] <=> But-2-enoyl-[acyl-carrier protein]. (3R)-3-Hydroxybutanoyl-[acyl-carrier protein] <=> But-2-enoyl-[acyl-carrier protein] + H2O (R04428, EC 4.2.1.59). Catalysed by 3-hydroxyacyl-[acyl-carrier-protein] dehydratase: 107026610.
(4) But-2-enoyl-[acyl-carrier protein] <=> Butyryl-[acp]. Butyryl-[acp] + NAD+ <=> But-2-enoyl-[acyl-carrier protein] + NADH + H+ (R04429, EC 1.3.1.9). Catalysed by enoyl-[acyl-carrier protein] reductase I: 107002777, 107008304. Alternatively: Butyryl-[acp] + NADP+ <=> But-2-enoyl-[acyl-carrier protein] + NADPH + H+ (R04430, EC 1.3.1.10, 1.3.1.-). Catalysed by enoyl-[acyl-carrier protein] reductase I: 107002777, 107008304; mitochondrial enoyl-[acyl-carrier protein] reductase / trans-2-enoyl-CoA reductase: 107002927, 107004307, 107005794.
(5) Butyryl-[acp] + Malonyl-[acyl-carrier protein] <=> 3-Oxohexanoyl-[acp]. Butyryl-[acp] + Malonyl-[acyl-carrier protein] <=> 3-Oxohexanoyl-[acp] + CO2 + Acyl-carrier protein (R04952, EC 2.3.1.179). Catalysed by 3-oxoacyl-[acyl-carrier-protein] synthase II: 107011406, 107014971, 107025916, 107026565, 107026955, 107028617, 114075205.
(6) 3-Oxohexanoyl-[acp] <=> (3R)-3-Hydroxyhexanoyl-[acyl-carrier protein]. (3R)-3-Hydroxyhexanoyl-[acyl-carrier protein] + NADP+ <=> 3-Oxohexanoyl-[acp] + NADPH + H+ (R04953, EC 1.1.1.100). Catalysed by 3-oxoacyl-[acyl-carrier protein] reductase: 107019027, 107021005, 107021538, 107023596, 107027060.
(7) (3R)-3-Hydroxyhexanoyl-[acyl-carrier protein] <=> trans-Hex-2-enoyl-[acp]. (3R)-3-Hydroxyhexanoyl-[acyl-carrier protein] <=> trans-Hex-2-enoyl-[acp] + H2O (R04954, EC 4.2.1.59). Catalysed by 3-hydroxyacyl-[acyl-carrier-protein] dehydratase: 107026610.
(8) trans-Hex-2-enoyl-[acp] <=> Hexanoyl-[acp]. Hexanoyl-[acp] + NAD+ <=> trans-Hex-2-enoyl-[acp] + NADH + H+ (R04955, EC 1.3.1.9). Catalysed by enoyl-[acyl-carrier protein] reductase I: 107002777, 107008304. Alternatively: Hexanoyl-[acp] + NADP+ <=> trans-Hex-2-enoyl-[acp] + NADPH + H+ (R04956, EC 1.3.1.10, 1.3.1.-). Catalysed by enoyl-[acyl-carrier protein] reductase I: 107002777, 107008304; mitochondrial enoyl-[acyl-carrier protein] reductase / trans-2-enoyl-CoA reductase: 107002927, 107004307, 107005794.
(9) Hexanoyl-[acp] + Malonyl-[acyl-carrier protein] <=> 3-Oxooctanoyl-[acp]. Hexanoyl-[acp] + Malonyl-[acyl-carrier protein] <=> 3-Oxooctanoyl-[acp] + CO2 + Acyl-carrier protein (R04957, EC 2.3.1.179). Catalysed by 3-oxoacyl-[acyl-carrier-protein] synthase II: 107011406, 107014971, 107025916, 107026565, 107026955, 107028617, 114075205.
(10) 3-Oxooctanoyl-[acp] <=> (3R)-3-Hydroxyoctanoyl-[acyl-carrier protein]. (3R)-3-Hydroxyoctanoyl-[acyl-carrier protein] + NADP+ <=> 3-Oxooctanoyl-[acp] + NADPH + H+ (R04536, EC 1.1.1.100). Catalysed by 3-oxoacyl-[acyl-carrier protein] reductase: 107019027, 107021005, 107021538, 107023596, 107027060.
(11) (3R)-3-Hydroxyoctanoyl-[acyl-carrier protein] <=> trans-Oct-2-enoyl-[acp]. (3R)-3-Hydroxyoctanoyl-[acyl-carrier protein] <=> trans-Oct-2-enoyl-[acp] + H2O (R04537, EC 4.2.1.59). Catalysed by 3-hydroxyacyl-[acyl-carrier-protein] dehydratase: 107026610.
(12) trans-Oct-2-enoyl-[acp] <=> Octanoyl-[acp]. Octanoyl-[acp] + NAD+ <=> trans-Oct-2-enoyl-[acp] + NADH + H+ (R04958, EC 1.3.1.9). Catalysed by enoyl-[acyl-carrier protein] reductase I: 107002777, 107008304. Alternatively: Octanoyl-[acp] + NADP+ <=> trans-Oct-2-enoyl-[acp] + NADPH + H+ (R04959, EC 1.3.1.10, 1.3.1.-). Catalysed by enoyl-[acyl-carrier protein] reductase I: 107002777, 107008304; mitochondrial enoyl-[acyl-carrier protein] reductase / trans-2-enoyl-CoA reductase: 107002927, 107004307, 107005794.
(13) Octanoyl-[acp] + Malonyl-[acyl-carrier protein] <=> 3-Oxodecanoyl-[acp]. Octanoyl-[acp] + Malonyl-[acyl-carrier protein] <=> 3-Oxodecanoyl-[acp] + CO2 + Acyl-carrier protein (R04960, EC 2.3.1.179). Catalysed by 3-oxoacyl-[acyl-carrier-protein] synthase II: 107011406, 107014971, 107025916, 107026565, 107026955, 107028617, 114075205.
(14) 3-Oxodecanoyl-[acp] <=> (3R)-3-Hydroxydecanoyl-[acyl-carrier protein]. (3R)-3-Hydroxydecanoyl-[acyl-carrier protein] + NADP+ <=> 3-Oxodecanoyl-[acp] + NADPH (R04534, EC 1.1.1.100). Catalysed by 3-oxoacyl-[acyl-carrier protein] reductase: 107019027, 107021005, 107021538, 107023596, 107027060.
(15) (3R)-3-Hydroxydecanoyl-[acyl-carrier protein] <=> trans-Dec-2-enoyl-[acp]. (3R)-3-Hydroxydecanoyl-[acyl-carrier protein] <=> trans-Dec-2-enoyl-[acp] + H2O (R04535, EC 4.2.1.59). Catalysed by 3-hydroxyacyl-[acyl-carrier-protein] dehydratase: 107026610.
(16) trans-Dec-2-enoyl-[acp] <=> Decanoyl-[acp]. Decanoyl-[acp] + NAD+ <=> trans-Dec-2-enoyl-[acp] + NADH + H+ (R04961, EC 1.3.1.9). Catalysed by enoyl-[acyl-carrier protein] reductase I: 107002777, 107008304. Alternatively: Decanoyl-[acp] + NADP+ <=> trans-Dec-2-enoyl-[acp] + NADPH + H+ (R04962, EC 1.3.1.10, 1.3.1.-). Catalysed by enoyl-[acyl-carrier protein] reductase I: 107002777, 107008304; mitochondrial enoyl-[acyl-carrier protein] reductase / trans-2-enoyl-CoA reductase: 107002927, 107004307, 107005794.
(17) Decanoyl-[acp] + Malonyl-[acyl-carrier protein] <=> 3-Oxododecanoyl-[acp]. Decanoyl-[acp] + Malonyl-[acyl-carrier protein] <=> 3-Oxododecanoyl-[acp] + CO2 + Acyl-carrier protein (R04963, EC 2.3.1.179). Catalysed by 3-oxoacyl-[acyl-carrier-protein] synthase II: 107011406, 107014971, 107025916, 107026565, 107026955, 107028617, 114075205.
(18) 3-Oxododecanoyl-[acp] <=> (3R)-3-Hydroxydodecanoyl-[acyl-carrier protein]. (3R)-3-Hydroxydodecanoyl-[acyl-carrier protein] + NADP+ <=> 3-Oxododecanoyl-[acp] + NADPH + H+ (R04964, EC 1.1.1.100). Catalysed by 3-oxoacyl-[acyl-carrier protein] reductase: 107019027, 107021005, 107021538, 107023596, 107027060.
(19) (3R)-3-Hydroxydodecanoyl-[acyl-carrier protein] <=> trans-Dodec-2-enoyl-[acp]. (3R)-3-Hydroxydodecanoyl-[acyl-carrier protein] <=> trans-Dodec-2-enoyl-[acp] + H2O (R04965, EC 4.2.1.59). Catalysed by 3-hydroxyacyl-[acyl-carrier-protein] dehydratase: 107026610.
(20) trans-Dodec-2-enoyl-[acp] <=> Dodecanoyl-[acyl-carrier protein]. Dodecanoyl-[acyl-carrier protein] + NAD+ <=> trans-Dodec-2-enoyl-[acp] + NADH + H+ (R04724, EC 1.3.1.9). Catalysed by enoyl-[acyl-carrier protein] reductase I: 107002777, 107008304. Alternatively: Dodecanoyl-[acyl-carrier protein] + NADP+ <=> trans-Dodec-2-enoyl-[acp] + NADPH + H+ (R04725, EC 1.3.1.10, 1.3.1.-). Catalysed by enoyl-[acyl-carrier protein] reductase I: 107002777, 107008304; mitochondrial enoyl-[acyl-carrier protein] reductase / trans-2-enoyl-CoA reductase: 107002927, 107004307, 107005794.
(21) Dodecanoyl-[acyl-carrier protein] + Malonyl-[acyl-carrier protein] <=> 3-Oxotetradecanoyl-[acp]. Dodecanoyl-[acyl-carrier protein] + Malonyl-[acyl-carrier protein] <=> 3-Oxotetradecanoyl-[acp] + CO2 + Acyl-carrier protein (R04726, EC 2.3.1.179). Catalysed by 3-oxoacyl-[acyl-carrier-protein] synthase II: 107011406, 107014971, 107025916, 107026565, 107026955, 107028617, 114075205.
(22) 3-Oxotetradecanoyl-[acp] <=> (3R)-3-Hydroxytetradecanoyl-[acyl-carrier protein]. (3R)-3-Hydroxytetradecanoyl-[acyl-carrier protein] + NADP+ <=> 3-Oxotetradecanoyl-[acp] + NADPH + H+ (R04566, EC 1.1.1.100). Catalysed by 3-oxoacyl-[acyl-carrier protein] reductase: 107019027, 107021005, 107021538, 107023596, 107027060.
(23) (3R)-3-Hydroxytetradecanoyl-[acyl-carrier protein] <=> trans-Tetradec-2-enoyl-[acp]. (3R)-3-Hydroxytetradecanoyl-[acyl-carrier protein] <=> trans-Tetradec-2-enoyl-[acp] + H2O (R04568, EC 4.2.1.59). Catalysed by 3-hydroxyacyl-[acyl-carrier-protein] dehydratase: 107026610.
(24) trans-Tetradec-2-enoyl-[acp] <=> Tetradecanoyl-[acp]. Tetradecanoyl-[acp] + NAD+ <=> trans-Tetradec-2-enoyl-[acp] + NADH + H+ (R04966, EC 1.3.1.9). Catalysed by enoyl-[acyl-carrier protein] reductase I: 107002777, 107008304. Alternatively: Tetradecanoyl-[acp] + NADP+ <=> trans-Tetradec-2-enoyl-[acp] + NADPH + H+ (R04967, EC 1.3.1.10, 1.3.1.-). Catalysed by enoyl-[acyl-carrier protein] reductase I: 107002777, 107008304; mitochondrial enoyl-[acyl-carrier protein] reductase / trans-2-enoyl-CoA reductase: 107002927, 107004307, 107005794.
(25) Tetradecanoyl-[acp] + Malonyl-[acyl-carrier protein] <=> 3-Oxohexadecanoyl-[acp]. Tetradecanoyl-[acp] + Malonyl-[acyl-carrier protein] <=> 3-Oxohexadecanoyl-[acp] + CO2 + Acyl-carrier protein (R04968, EC 2.3.1.179). Catalysed by 3-oxoacyl-[acyl-carrier-protein] synthase II: 107011406, 107014971, 107025916, 107026565, 107026955, 107028617, 114075205.
(26) 3-Oxohexadecanoyl-[acp] <=> (3R)-3-Hydroxypalmitoyl-[acyl-carrier protein]. (3R)-3-Hydroxypalmitoyl-[acyl-carrier protein] + NADP+ <=> 3-Oxohexadecanoyl-[acp] + NADPH + H+ (R04543, EC 1.1.1.100). Catalysed by 3-oxoacyl-[acyl-carrier protein] reductase: 107019027, 107021005, 107021538, 107023596, 107027060.
(27) (3R)-3-Hydroxypalmitoyl-[acyl-carrier protein] <=> trans-Hexadec-2-enoyl-[acp]. (3R)-3-Hydroxypalmitoyl-[acyl-carrier protein] <=> trans-Hexadec-2-enoyl-[acp] + H2O (R04544, EC 4.2.1.59). Catalysed by 3-hydroxyacyl-[acyl-carrier-protein] dehydratase: 107026610.
(28) trans-Hexadec-2-enoyl-[acp] <=> Hexadecanoyl-[acp]. Hexadecanoyl-[acp] + NAD+ <=> trans-Hexadec-2-enoyl-[acp] + NADH + H+ (R04969, EC 1.3.1.9). Catalysed by enoyl-[acyl-carrier protein] reductase I: 107002777, 107008304. Alternatively: Hexadecanoyl-[acp] + NADP+ <=> trans-Hexadec-2-enoyl-[acp] + NADPH + H+ (R04970, EC 1.3.1.10, 1.3.1.-). Catalysed by enoyl-[acyl-carrier protein] reductase I: 107002777, 107008304; mitochondrial enoyl-[acyl-carrier protein] reductase / trans-2-enoyl-CoA reductase: 107002927, 107004307, 107005794.

## beta-Oxidation (module M00087, complete in this genome)
(1) Palmitoyl-CoA <=> trans-Hexadec-2-enoyl-CoA. Palmitoyl-CoA + FAD <=> trans-Hexadec-2-enoyl-CoA + FADH2 (R01279, EC 1.3.3.6, 1.3.8.7). Catalysed by acyl-CoA oxidase: 107002420, 107018106, 107027356, 107028569, 107031900, 107031907; acyl-CoA dehydrogenase: 107005202, 107020529.
(2) trans-Hexadec-2-enoyl-CoA <=> (S)-3-Hydroxyhexadecanoyl-CoA. (S)-3-Hydroxyhexadecanoyl-CoA <=> trans-Hexadec-2-enoyl-CoA + H2O (R04738, EC 4.2.1.17). Catalysed by enoyl-CoA hydratase: 107008002; enoyl-CoA hydratase/3-hydroxyacyl-CoA dehydrogenase: 107007255, 107007290, 107023510, 107026420, 107027206, 107027328, 107028200.
(3) (S)-3-Hydroxyhexadecanoyl-CoA <=> 3-Oxopalmitoyl-CoA. (S)-3-Hydroxyhexadecanoyl-CoA + NAD+ <=> 3-Oxopalmitoyl-CoA + NADH + H+ (R04737, EC 1.1.1.211, 1.1.1.35). Catalysed by enoyl-CoA hydratase/3-hydroxyacyl-CoA dehydrogenase: 107007255, 107007290, 107023510, 107026420, 107027206, 107027328, 107028200.
(4) 3-Oxopalmitoyl-CoA <=> Tetradecanoyl-CoA + Acetyl-CoA. Tetradecanoyl-CoA + Acetyl-CoA <=> CoA + 3-Oxopalmitoyl-CoA (R03991, EC 2.3.1.16). Catalysed by acetyl-CoA acyltransferase 1: 107029325, 107031453.
(5) Tetradecanoyl-CoA <=> trans-Tetradec-2-enoyl-CoA. Tetradecanoyl-CoA + FAD <=> trans-Tetradec-2-enoyl-CoA + FADH2 (R03990, EC 1.3.3.6, 1.3.8.7). Catalysed by acyl-CoA oxidase: 107002420, 107018106, 107027356, 107028569, 107031900, 107031907; acyl-CoA dehydrogenase: 107005202, 107020529.
(6) trans-Tetradec-2-enoyl-CoA <=> (S)-3-Hydroxytetradecanoyl-CoA. (S)-3-Hydroxytetradecanoyl-CoA <=> trans-Tetradec-2-enoyl-CoA + H2O (R04740, EC 4.2.1.17). Catalysed by enoyl-CoA hydratase: 107008002; enoyl-CoA hydratase/3-hydroxyacyl-CoA dehydrogenase: 107007255, 107007290, 107023510, 107026420, 107027206, 107027328, 107028200.
(7) (S)-3-Hydroxytetradecanoyl-CoA <=> 3-Oxotetradecanoyl-CoA. (S)-3-Hydroxytetradecanoyl-CoA + NAD+ <=> 3-Oxotetradecanoyl-CoA + NADH (R04739, EC 1.1.1.211, 1.1.1.35). Catalysed by enoyl-CoA hydratase/3-hydroxyacyl-CoA dehydrogenase: 107007255, 107007290, 107023510, 107026420, 107027206, 107027328, 107028200.
(8) 3-Oxotetradecanoyl-CoA <=> Lauroyl-CoA + Acetyl-CoA. Lauroyl-CoA + Acetyl-CoA <=> CoA + 3-Oxotetradecanoyl-CoA (R03858, EC 2.3.1.16). Catalysed by acetyl-CoA acyltransferase 1: 107029325, 107031453.
(9) Lauroyl-CoA <=> 2-trans-Dodecenoyl-CoA. Lauroyl-CoA + FAD <=> 2-trans-Dodecenoyl-CoA + FADH2 (R03857, EC 1.3.3.6, 1.3.8.7). Catalysed by acyl-CoA oxidase: 107002420, 107018106, 107027356, 107028569, 107031900, 107031907; acyl-CoA dehydrogenase: 107005202, 107020529.
(10) 2-trans-Dodecenoyl-CoA <=> (S)-3-Hydroxydodecanoyl-CoA. (S)-3-Hydroxydodecanoyl-CoA <=> 2-trans-Dodecenoyl-CoA + H2O (R04170, EC 4.2.1.17). Catalysed by enoyl-CoA hydratase: 107008002; enoyl-CoA hydratase/3-hydroxyacyl-CoA dehydrogenase: 107007255, 107007290, 107023510, 107026420, 107027206, 107027328, 107028200.
(11) (S)-3-Hydroxydodecanoyl-CoA <=> 3-Oxododecanoyl-CoA. (S)-3-Hydroxydodecanoyl-CoA + NAD+ <=> 3-Oxododecanoyl-CoA + NADH + H+ (R04741, EC 1.1.1.211, 1.1.1.35). Catalysed by enoyl-CoA hydratase/3-hydroxyacyl-CoA dehydrogenase: 107007255, 107007290, 107023510, 107026420, 107027206, 107027328, 107028200.
(12) 3-Oxododecanoyl-CoA <=> Decanoyl-CoA + Acetyl-CoA. Decanoyl-CoA + Acetyl-CoA <=> CoA + 3-Oxododecanoyl-CoA (R04742, EC 2.3.1.16). Catalysed by acetyl-CoA acyltransferase 1: 107029325, 107031453.
(13) Decanoyl-CoA <=> trans-Dec-2-enoyl-CoA. Decanoyl-CoA + FAD <=> trans-Dec-2-enoyl-CoA + FADH2 (R04754, EC 1.3.3.6, 1.3.8.7). Catalysed by acyl-CoA oxidase: 107002420, 107018106, 107027356, 107028569, 107031900, 107031907; acyl-CoA dehydrogenase: 107005202, 107020529.
(14) trans-Dec-2-enoyl-CoA <=> (S)-Hydroxydecanoyl-CoA. (S)-Hydroxydecanoyl-CoA <=> trans-Dec-2-enoyl-CoA + H2O (R04744, EC 4.2.1.17). Catalysed by enoyl-CoA hydratase: 107008002; enoyl-CoA hydratase/3-hydroxyacyl-CoA dehydrogenase: 107007255, 107007290, 107023510, 107026420, 107027206, 107027328, 107028200.
(15) (S)-Hydroxydecanoyl-CoA <=> 3-Oxodecanoyl-CoA. (S)-Hydroxydecanoyl-CoA + NAD+ <=> 3-Oxodecanoyl-CoA + NADH + H+ (R04743, EC 1.1.1.211, 1.1.1.35). Catalysed by enoyl-CoA hydratase/3-hydroxyacyl-CoA dehydrogenase: 107007255, 107007290, 107023510, 107026420, 107027206, 107027328, 107028200.
(16) 3-Oxodecanoyl-CoA <=> Octanoyl-CoA + Acetyl-CoA. Octanoyl-CoA + Acetyl-CoA <=> CoA + 3-Oxodecanoyl-CoA (R03778, EC 2.3.1.16). Catalysed by acetyl-CoA acyltransferase 1: 107029325, 107031453.
(17) Octanoyl-CoA <=> trans-Oct-2-enoyl-CoA. Octanoyl-CoA + FAD <=> trans-Oct-2-enoyl-CoA + FADH2 (R03777, EC 1.3.3.6, 1.3.8.7). Catalysed by acyl-CoA oxidase: 107002420, 107018106, 107027356, 107028569, 107031900, 107031907; acyl-CoA dehydrogenase: 107005202, 107020529.
(18) trans-Oct-2-enoyl-CoA <=> (S)-3-Hydroxyoctanoyl-CoA. (S)-3-Hydroxyoctanoyl-CoA <=> trans-Oct-2-enoyl-CoA + H2O (R04746, EC 4.2.1.17). Catalysed by enoyl-CoA hydratase: 107008002; enoyl-CoA hydratase/3-hydroxyacyl-CoA dehydrogenase: 107007255, 107007290, 107023510, 107026420, 107027206, 107027328, 107028200.
(19) (S)-3-Hydroxyoctanoyl-CoA <=> 3-Oxooctanoyl-CoA. (S)-3-Hydroxyoctanoyl-CoA + NAD+ <=> 3-Oxooctanoyl-CoA + NADH + H+ (R04745, EC 1.1.1.211, 1.1.1.35). Catalysed by enoyl-CoA hydratase/3-hydroxyacyl-CoA dehydrogenase: 107007255, 107007290, 107023510, 107026420, 107027206, 107027328, 107028200.
(20) 3-Oxooctanoyl-CoA <=> Hexanoyl-CoA + Acetyl-CoA. Hexanoyl-CoA + Acetyl-CoA <=> CoA + 3-Oxooctanoyl-CoA (R04747, EC 2.3.1.16). Catalysed by acetyl-CoA acyltransferase 1: 107029325, 107031453.
(21) Hexanoyl-CoA <=> trans-Hex-2-enoyl-CoA. Hexanoyl-CoA + FAD <=> trans-Hex-2-enoyl-CoA + FADH2 (R04751, EC 1.3.3.6, 1.3.8.7). Catalysed by acyl-CoA oxidase: 107002420, 107018106, 107027356, 107028569, 107031900, 107031907; acyl-CoA dehydrogenase: 107005202, 107020529.
(22) trans-Hex-2-enoyl-CoA <=> (S)-Hydroxyhexanoyl-CoA. (S)-Hydroxyhexanoyl-CoA <=> trans-Hex-2-enoyl-CoA + H2O (R04749, EC 4.2.1.17). Catalysed by enoyl-CoA hydratase: 107008002; enoyl-CoA hydratase/3-hydroxyacyl-CoA dehydrogenase: 107007255, 107007290, 107023510, 107026420, 107027206, 107027328, 107028200.
(23) (S)-Hydroxyhexanoyl-CoA <=> 3-Oxohexanoyl-CoA. (S)-Hydroxyhexanoyl-CoA + NAD+ <=> 3-Oxohexanoyl-CoA + NADH + H+ (R04748, EC 1.1.1.211, 1.1.1.35). Catalysed by enoyl-CoA hydratase/3-hydroxyacyl-CoA dehydrogenase: 107007255, 107007290, 107023510, 107026420, 107027206, 107027328, 107028200.
(24) 3-Oxohexanoyl-CoA <=> Butanoyl-CoA + Acetyl-CoA. Acetyl-CoA + Butanoyl-CoA <=> CoA + 3-Oxohexanoyl-CoA (R01177, EC 2.3.1.16, 2.3.1.9). Catalysed by acetyl-CoA C-acetyltransferase: 107015736, 107020929, 107026360; acetyl-CoA acyltransferase 1: 107029325, 107031453.
(25) Butanoyl-CoA <=> Crotonoyl-CoA. Butanoyl-CoA + FAD <=> FADH2 + Crotonoyl-CoA (R01175, EC 1.3.3.6, 1.3.8.7). Catalysed by acyl-CoA oxidase: 107002420, 107018106, 107027356, 107028569, 107031900, 107031907; acyl-CoA dehydrogenase: 107005202, 107020529.
(26) Crotonoyl-CoA <=> (S)-3-Hydroxybutanoyl-CoA. (S)-3-Hydroxybutanoyl-CoA <=> Crotonoyl-CoA + H2O (R03026, EC 4.2.1.17). Catalysed by enoyl-CoA hydratase: 107008002; enoyl-CoA hydratase/3-hydroxyacyl-CoA dehydrogenase: 107007255, 107007290, 107023510, 107026420, 107027206, 107027328, 107028200.
(27) (S)-3-Hydroxybutanoyl-CoA <=> Acetoacetyl-CoA. (S)-3-Hydroxybutanoyl-CoA + NAD+ <=> Acetoacetyl-CoA + NADH + H+ (R01975, EC 1.1.1.35). Catalysed by enoyl-CoA hydratase/3-hydroxyacyl-CoA dehydrogenase: 107007255, 107007290, 107023510, 107026420, 107027206, 107027328, 107028200.
(28) Acetoacetyl-CoA <=> Acetyl-CoA. 2 Acetyl-CoA <=> CoA + Acetoacetyl-CoA (R00238, EC 2.3.1.16, 2.3.1.9). Catalysed by acetyl-CoA C-acetyltransferase: 107015736, 107020929, 107026360; acetyl-CoA acyltransferase 1: 107029325, 107031453.

## Phytosterol biosynthesis, squalene 2,3-epoxide => campesterol/sitosterol (module M00917, complete in this genome)
(1) (S)-2,3-Epoxysqualene <=> Cycloartenol (R03200, EC 5.4.99.8). Catalysed by cycloartenol synthase: 107017821, 107019931.
(2) Cycloartenol <=> 24-Methylidenecycloartanol. Cycloartenol + S-Adenosyl-L-methionine <=> 24-Methylidenecycloartanol + S-Adenosyl-L-homocysteine (R07481, EC 2.1.1.41). Catalysed by sterol 24-C-methyltransferase: 107008176, 107032350.
(3) 24-Methylidenecycloartanol <=> 3beta-Hydroxy-4beta,14alpha-dimethyl-9beta,19-cyclo-5alpha-ergost-24(24(1))-en-4alpha-carboxylate. 24-Methylidenecycloartanol + 6 Ferrocytochrome b5 + 3 Oxygen + 6 H+ <=> 3beta-Hydroxy-4beta,14alpha-dimethyl-9beta,19-cyclo-5alpha-ergost-24(24(1))-en-4alpha-carboxylate + 6 Ferricytochrome b5 + 4 H2O (R12377, EC 1.14.18.10). Catalysed by plant 4,4-dimethylsterol C-4alpha-methyl-monooxygenase: 107003251, 107026679.
(4) 3beta-Hydroxy-4beta,14alpha-dimethyl-9beta,19-cyclo-5alpha-ergost-24(24(1))-en-4alpha-carboxylate <=> Cycloeucalenone. 3beta-Hydroxy-4beta,14alpha-dimethyl-9beta,19-cyclo-5alpha-ergost-24(24(1))-en-4alpha-carboxylate + NAD+ <=> Cycloeucalenone + NADH + CO2 + H+ (R12371, EC 1.1.1.418). Catalysed by plant 3beta-hydroxysteroid-4alpha-carboxylate 3-dehydrogenase: 107005180, 107011682, 107011815.
(5) Cycloeucalenone <=> Cycloeucalenol. Reaction R12399. No gene is listed for this step.
(6) Cycloeucalenol <=> Obtusifoliol (R03775, EC 5.5.1.9). Catalysed by cycloeucalenol cycloisomerase: 107007161.
(7) Obtusifoliol <=> 4alpha-Methyl-5alpha-ergosta-8,14,24(28)-trien-3beta-ol. Obtusifoliol + 3 [Reduced NADPH---hemoprotein reductase] + 3 Oxygen <=> 4alpha-Methyl-5alpha-ergosta-8,14,24(28)-trien-3beta-ol + Formate + 3 [Oxidized NADPH---hemoprotein reductase] + 4 H2O (R05731, EC 1.14.14.154). Catalysed by sterol 14alpha-demethylase: 107003288.
(8) 4alpha-Methyl-5alpha-ergosta-8,14,24(28)-trien-3beta-ol <=> 4alpha-Methylfecosterol. 4alpha-Methyl-5alpha-ergosta-8,14,24(28)-trien-3beta-ol + NADPH + H+ <=> 4alpha-Methylfecosterol + NADP+ (R07483, EC 1.3.1.70). Catalysed by Delta14-sterol reductase: 107031601.
(9) 4alpha-Methylfecosterol <=> 24-Methylenelophenol (R07484, EC 5.3.3.5). Catalysed by cholestenol Delta-isomerase: 107023447.
(10) 24-Methylenelophenol <=> 24-Ethylidenelophenol. S-Adenosyl-L-methionine + 24-Methylenelophenol <=> S-Adenosyl-L-homocysteine + 24-Ethylidenelophenol (R05776, EC 2.1.1.143). Catalysed by 24-methylenesterol C-methyltransferase: 107002277, 107007757, 107019203.
(11) 24-Ethylidenelophenol <=> 4alpha-Carboxy-stigmasta-7,24(24(1))-dien-3beta-ol. 24-Ethylidenelophenol + 6 Ferrocytochrome b5 + 3 Oxygen + 6 H+ <=> 4alpha-Carboxy-stigmasta-7,24(24(1))-dien-3beta-ol + 6 Ferricytochrome b5 + 4 H2O (R12379, EC 1.14.18.11). Catalysed by plant 4alpha-monomethylsterol monooxygenase: 107023487, 107023820.
(12) 4alpha-Carboxy-stigmasta-7,24(24(1))-dien-3beta-ol <=> Avenastenone. 4alpha-Carboxy-stigmasta-7,24(24(1))-dien-3beta-ol + NAD+ <=> Avenastenone + NADH + CO2 + H+ (R12376, EC 1.1.1.418). Catalysed by plant 3beta-hydroxysteroid-4alpha-carboxylate 3-dehydrogenase: 107005180, 107011682, 107011815.
(13) Avenastenone <=> Delta7-Avenasterol. Reaction R12401. No gene is listed for this step.
(14) Delta7-Avenasterol <=> 5-Dehydroavenasterol. Delta7-Avenasterol + 2 Ferrocytochrome b5 + Oxygen + 2 H+ <=> 5-Dehydroavenasterol + 2 Ferricytochrome b5 + 2 H2O (R07486, EC 1.14.19.20). Catalysed by Delta7-sterol 5-desaturase: 107008645, 107010781, 107011506.
(15) 5-Dehydroavenasterol <=> Isofucosterol (R07487, EC 1.3.1.21). Catalysed by 7-dehydrocholesterol reductase: 107008408, 107023649.
(16) Isofucosterol <=> beta-Sitosterol. Isofucosterol + NADPH + H+ <=> beta-Sitosterol + NADP+ (R07488, EC 1.3.1.-). Catalysed by Delta24-sterol reductase: 107011008, 107011042.
(17) From the product of step 9: 24-Methylenelophenol <=> 3beta-Hydroxyergosta-7,24(24(1))-dien-4alpha-carboxylate. 24-Methylenelophenol + 6 Ferrocytochrome b5 + 3 Oxygen + 6 H+ <=> 3beta-Hydroxyergosta-7,24(24(1))-dien-4alpha-carboxylate + 6 Ferricytochrome b5 + 4 H2O (R12378, EC 1.14.18.11). Catalysed by plant 4alpha-monomethylsterol monooxygenase: 107023487, 107023820.
(18) 3beta-Hydroxyergosta-7,24(24(1))-dien-4alpha-carboxylate <=> Episterone. 3beta-Hydroxyergosta-7,24(24(1))-dien-4alpha-carboxylate + NAD+ <=> Episterone + NADH + CO2 + H+ (R12375, EC 1.1.1.418). Catalysed by plant 3beta-hydroxysteroid-4alpha-carboxylate 3-dehydrogenase: 107005180, 107011682, 107011815.
(19) Episterone <=> Episterol. Reaction R12400. No gene is listed for this step.
(20) Episterol <=> 5-Dehydroepisterol. Episterol + 2 Ferrocytochrome b5 + Oxygen + 2 H+ <=> 5-Dehydroepisterol + 2 Ferricytochrome b5 + 2 H2O (R07491, EC 1.14.19.20). Catalysed by Delta7-sterol 5-desaturase: 107008645, 107010781, 107011506.
(21) 5-Dehydroepisterol <=> 24-Methylenecholesterol (R07492, EC 1.3.1.21). Catalysed by 7-dehydrocholesterol reductase: 107008408, 107023649.
(22) 24-Methylenecholesterol <=> Campesterol. 24-Methylenecholesterol + NADPH + H+ <=> Campesterol + NADP+ (R07493, EC 1.3.1.-). Catalysed by Delta24-sterol reductase: 107011008, 107011042.

## Jasmonic acid biosynthesis (module M00113, complete in this genome)
(1) (9Z,12Z,15Z)-Octadecatrienoic acid <=> 13(S)-HPOT. (9Z,12Z,15Z)-Octadecatrienoic acid + Oxygen <=> 13(S)-HPOT (R07869, EC 1.13.11.12). Catalysed by lipoxygenase: 107011715, 107012058, 107014949, 107020487, 107025511, 107029284.
(2) 13(S)-HPOT <=> (9Z,15Z)-(13S)-12,13-Epoxyoctadeca-9,11,15-trienoic acid. 13(S)-HPOT <=> (9Z,15Z)-(13S)-12,13-Epoxyoctadeca-9,11,15-trienoic acid + H2O (R07863, EC 4.2.1.92). Catalysed by hydroperoxide dehydratase: 107003074, 107015529, 107015780, 107015788, 107032461.
(3) (9Z,15Z)-(13S)-12,13-Epoxyoctadeca-9,11,15-trienoic acid <=> (9S,13S,15Z)-12-Oxophyto-10,15-dienoate (R03402, EC 5.3.99.6). Catalysed by allene oxide cyclase: 107008741.
(4) (9S,13S,15Z)-12-Oxophyto-10,15-dienoate <=> (9S,13S,15Z)-12-Oxo-10,11-dihydrophyto-15-enoate. (9S,13S,15Z)-12-Oxo-10,11-dihydrophyto-15-enoate + NADP+ <=> (9S,13S,15Z)-12-Oxophyto-10,15-dienoate + NADPH + H+ (R03401, EC 1.3.1.42). Catalysed by 12-oxophytodienoic acid reductase: 107022331, 107026457, 107031976.
(5) (9S,13S,15Z)-12-Oxo-10,11-dihydrophyto-15-enoate <=> OPC8-CoA. ATP + (9S,13S,15Z)-12-Oxo-10,11-dihydrophyto-15-enoate + CoA <=> AMP + Diphosphate + OPC8-CoA (R07887, EC 6.2.1.-). Catalysed by OPC-8:0 CoA ligase 1: 107003561, 107005179, 107005532.
(6) OPC8-CoA <=> trans-2-Enoyl-OPC8-CoA. OPC8-CoA + FAD <=> trans-2-Enoyl-OPC8-CoA + FADH2 (R07888, EC 1.3.3.6). Catalysed by acyl-CoA oxidase: 107002420, 107018106, 107027356, 107028569, 107031900, 107031907.
(7) trans-2-Enoyl-OPC8-CoA => 3-Oxo-OPC8-CoA. 3-Hydroxy-OPC8-CoA <=> trans-2-Enoyl-OPC8-CoA + H2O (R07889, EC 4.2.1.17). Catalysed by enoyl-CoA hydratase/3-hydroxyacyl-CoA dehydrogenase: 107007255, 107007290, 107023510, 107026420, 107027206, 107027328, 107028200. Alternatively: 3-Hydroxy-OPC8-CoA + NAD+ <=> 3-Oxo-OPC8-CoA + NADH + H+ (R07890, EC 1.1.1.211, 1.1.1.35). Catalysed by enoyl-CoA hydratase/3-hydroxyacyl-CoA dehydrogenase: 107007255, 107007290, 107023510, 107026420, 107027206, 107027328, 107028200.
(8) 3-Oxo-OPC8-CoA <=> OPC6-CoA. OPC6-CoA + Acetyl-CoA <=> CoA + 3-Oxo-OPC8-CoA (R07891, EC 2.3.1.16). Catalysed by acetyl-CoA acyltransferase 1: 107029325, 107031453.
(9) OPC6-CoA <=> trans-2-Enoyl-OPC6-CoA. OPC6-CoA + FAD <=> trans-2-Enoyl-OPC6-CoA + FADH2 (R07892, EC 1.3.3.6). Catalysed by acyl-CoA oxidase: 107002420, 107018106, 107027356, 107028569, 107031900, 107031907.
(10) trans-2-Enoyl-OPC6-CoA => 3-Oxo-OPC6-CoA. 3-Hydroxy-OPC6-CoA <=> trans-2-Enoyl-OPC6-CoA + H2O (R07893, EC 4.2.1.17). Catalysed by enoyl-CoA hydratase/3-hydroxyacyl-CoA dehydrogenase: 107007255, 107007290, 107023510, 107026420, 107027206, 107027328, 107028200. Alternatively: 3-Hydroxy-OPC6-CoA + NAD+ <=> 3-Oxo-OPC6-CoA + NADH + H+ (R07894, EC 1.1.1.211, 1.1.1.35). Catalysed by enoyl-CoA hydratase/3-hydroxyacyl-CoA dehydrogenase: 107007255, 107007290, 107023510, 107026420, 107027206, 107027328, 107028200.
(11) 3-Oxo-OPC6-CoA <=> OPC4-CoA. OPC4-CoA + Acetyl-CoA <=> CoA + 3-Oxo-OPC6-CoA (R07895, EC 2.3.1.16). Catalysed by acetyl-CoA acyltransferase 1: 107029325, 107031453.
(12) OPC4-CoA <=> trans-2-Enoyl-OPC4-CoA. OPC4-CoA + FAD <=> trans-2-Enoyl-OPC4-CoA + FADH2 (R07896, EC 1.3.3.6). Catalysed by acyl-CoA oxidase: 107002420, 107018106, 107027356, 107028569, 107031900, 107031907.
(13) trans-2-Enoyl-OPC4-CoA => 3-Oxo-OPC4-CoA. 3-Hydroxy-OPC4-CoA <=> trans-2-Enoyl-OPC4-CoA + H2O (R07897, EC 4.2.1.17). Catalysed by enoyl-CoA hydratase/3-hydroxyacyl-CoA dehydrogenase: 107007255, 107007290, 107023510, 107026420, 107027206, 107027328, 107028200. Alternatively: 3-Hydroxy-OPC4-CoA + NAD+ <=> 3-Oxo-OPC4-CoA + NADH + H+ (R07898, EC 1.1.1.211, 1.1.1.35). Catalysed by enoyl-CoA hydratase/3-hydroxyacyl-CoA dehydrogenase: 107007255, 107007290, 107023510, 107026420, 107027206, 107027328, 107028200.
(14) 3-Oxo-OPC4-CoA <=> (+)-7-Isojasmonic acid CoA. (+)-7-Isojasmonic acid CoA + Acetyl-CoA <=> CoA + 3-Oxo-OPC4-CoA (R07899, EC 2.3.1.16). Catalysed by acetyl-CoA acyltransferase 1: 107029325, 107031453.
(15) (+)-7-Isojasmonic acid CoA <=> (+)-7-Isojasmonic acid. Reaction R07902. No gene is listed for this step.

## N-glycan precursor biosynthesis (module M00055, complete in this genome)
(1) Dolichyl phosphate <=> N-Acetyl-D-glucosaminyldiphosphodolichol. UDP-N-acetyl-alpha-D-glucosamine + Dolichyl phosphate <=> UMP + N-Acetyl-D-glucosaminyldiphosphodolichol (R05969, EC 2.7.8.15). Catalysed by UDP-N-acetylglucosamine--dolichyl-phosphate N-acetylglucosaminephosphotransferase: 107017857.
(2) N-Acetyl-D-glucosaminyldiphosphodolichol <=> N,N'-Chitobiosyldiphosphodolichol. UDP-N-acetyl-D-glucosamine + N-Acetyl-D-glucosaminyldiphosphodolichol <=> UDP + N,N'-Chitobiosyldiphosphodolichol (R05970, EC 2.4.1.141). Catalysed by beta-1,4-N-acetylglucosaminyltransferase: 107005605; beta-1,4-N-acetylglucosaminyltransferase: 107014684.
